C_symbiosum (DriesClose/Validation-PaRMMoSaHN): guanosine deoxyribonucleotides de novo biosynthesis I
Organism: an organism or community that the file does not name
17 reactions and 3 genes.

reaction | equation | compartment | EC | gene rule | PMID
rxn00107_c0: ATP:2'-deoxy-5-hydroxymethylcytidine-5'-diphosphate phosphotransferase | ATP + 2'-Deoxy-5-hydroxymethylcytidine-5'-diphosphate ⇌ ADP + 2'-Deoxy-5-hydroxymethylcytidine-5'-triphosphate | cytosol | 2.7.4.6 | NOEMGP_16245 | -
rxn00117_c0: ATP:UDP phosphotransferase | ATP + UDP ⇌ ADP + UTP | cytosol | 2.7.4.6 | NOEMGP_16245 | -
rxn00237_c0: ATP:GDP phosphotransferase | ATP + GDP ⇌ ADP + GTP | cytosol | 2.7.4.6 | NOEMGP_16245 | -
rxn00238_c0: ATP:nucleoside-diphosphate phosphotransferase | ATP + NDP ⇌ ADP + NTP | cytosol | 2.7.4.6 | NOEMGP_16245 | -
rxn00409_c0: ATP:CDP phosphotransferase | ATP + CDP ⇌ ADP + CTP | cytosol | 2.7.4.6 | NOEMGP_16245 | -
rxn00515_c0: ATP:IDP phosphotransferase | ATP + IDP ⇌ ADP + ITP | cytosol | 2.7.4.6 | NOEMGP_16245 | -
rxn01512_c0: ATP:dTDP phosphotransferase | ATP + dTDP ⇌ ADP + TTP | cytosol | 2.7.4.6 | NOEMGP_16245 | -
rxn02517_c0: ATP:dIDP phosphotransferase | ATP + dIDP ⇌ ADP + dITP | cytosol | 2.7.4.6 | NOEMGP_16245 | -
rxn00839_c0: ATP:dADP phosphotransferase | ATP + dADP ⇌ ADP + dATP | cytosol | 2.7.4.6 | NOEMGP_16245 | -
rxn01353_c0: ATP:dGDP phosphotransferase | ATP + dGDP ⇌ ADP + dGTP | cytosol | 2.7.4.6 | NOEMGP_16245 | -
rxn01673_c0: ATP:dCDP phosphotransferase | ATP + dCDP ⇌ ADP + dCTP | cytosol | 2.7.4.6 | NOEMGP_16245 | -
rxn01678_c0: ATP:dUDP phosphotransferase | ATP + dUDP ⇌ ADP + dUTP | cytosol | 2.7.4.6 | NOEMGP_16245 | -
rxn05231_c0: 2'-Deoxyadenosine 5'-diphosphate:oxidized-thioredoxin 2'-oxidoreductase | ADP + trdrd → H2O + dADP + trdox | cytosol | 1.17.4.1 | NOEMGP_02155 and NOEMGP_02160 | -
rxn06641_c0: 2'-Deoxyribonucleoside diphosphate:oxidized-thioredoxin 2'-oxidoreductase | H2O + trdox + 2'-Deoxyribonucleoside diphosphate ⇌ trdrd + Ribonucleoside diphosphate | cytosol | 1.17.4.1 | NOEMGP_02155 and NOEMGP_02160 | -
rxn05233_c0: 2'-Deoxyguanosine 5'-diphosphate:oxidized-thioredoxin 2'-oxidoreductase | GDP + trdrd → H2O + dGDP + trdox | cytosol | 1.17.4.1 | NOEMGP_02155 and NOEMGP_02160 | -
rxn06075_c0: 2'-Deoxyuridine 5'-diphosphate:oxidized-thioredoxin 2'-oxidoreductase | UDP + trdrd → H2O + dUDP + trdox | cytosol | 1.17.4.1 | NOEMGP_02155 and NOEMGP_02160 | -
rxn06076_c0: 2'-Deoxycytidine diphosphate:oxidized-thioredoxin 2'-oxidoreductase | CDP + trdrd → H2O + dCDP + trdox | cytosol | 1.17.4.1 | NOEMGP_02155 and NOEMGP_02160 | -

Genes: NOEMGP_16245, NOEMGP_02155, NOEMGP_02160